bin31.mdl (vicru93/Community-scale-metabolic-modelling-in-AD): Pyrimidine metabolism
Organism: an organism or community that the file does not name
43 reactions and 40 genes.
The model file names no subsystems; reactions are grouped by the subsystem or pathway that their identifiers have in BiGG, VMH, KEGG or MetaCyc, so a group may be only a fragment of its pathway.

1. ATP:CMP phosphotransferase (rxn00364_c0), EC 2.7.4.14, 2.7.4.25
   ATP + CMP + H+ <=> ADP + CDP  (cytosol)
   Genes: bin31_IDBA_re-assembly_contigs.fa_assembly.RAST.CDS.9_mRNA and bin31_IDBA_re-assembly_contigs.fa_assembly.RAST.CDS.112_mRNA and bin31_IDBA_re-assembly_contigs.fa_assembly.RAST.CDS.9 and bin31_IDBA_re-assembly_contigs.fa_assembly.RAST.CDS.112

2. 2'-Deoxycytidine diphosphate:oxidized-thioredoxin 2'-oxidoreductase (rxn06076_c0), EC 1.17.4.1
   CDP + trdrd => H2O + dCDP + trdox  (cytosol)

3. ATP:dCMP phosphotransferase (rxn01219_c0), EC 2.7.4.14, 2.7.4.25
   ATP + H+ + dCMP <=> ADP + dCDP  (cytosol)
   Genes: bin31_IDBA_re-assembly_contigs.fa_assembly.RAST.CDS.9_mRNA and bin31_IDBA_re-assembly_contigs.fa_assembly.RAST.CDS.112_mRNA and bin31_IDBA_re-assembly_contigs.fa_assembly.RAST.CDS.9 and bin31_IDBA_re-assembly_contigs.fa_assembly.RAST.CDS.112

4. dCTP:cytidine 5'-phosphotransferase (rxn01705_c0), EC 2.7.1.48
   dCTP + Cytidine <=> CMP + H+ + dCDP  (cytosol)
   Genes: bin31_IDBA_re-assembly_contigs.fa_assembly.RAST.CDS.518_mRNA and bin31_IDBA_re-assembly_contigs.fa_assembly.RAST.CDS.518

5. dCTP:uridine 5'-phosphotransferase (rxn01674_c0), EC 2.7.1.48
   Uridine + dCTP <=> H+ + UMP + dCDP  (cytosol)
   Genes: bin31_IDBA_re-assembly_contigs.fa_assembly.RAST.CDS.518_mRNA and bin31_IDBA_re-assembly_contigs.fa_assembly.RAST.CDS.518

6. dATP:uridine 5'-phosphotransferase (rxn01129_c0), EC 2.7.1.48
   dATP + Uridine <=> H+ + UMP + dADP  (cytosol)
   Genes: bin31_IDBA_re-assembly_contigs.fa_assembly.RAST.CDS.518_mRNA and bin31_IDBA_re-assembly_contigs.fa_assembly.RAST.CDS.518

7. Uridine 5'-monophosphate phosphohydrolase (rxn00708_c0), EC 3.1.3.5
   H2O + UMP => Phosphate + Uridine  (cytosol)
   Genes: bin31_IDBA_re-assembly_contigs.fa_assembly.RAST.CDS.1436_mRNA and bin31_IDBA_re-assembly_contigs.fa_assembly.RAST.CDS.37_mRNA and bin31_IDBA_re-assembly_contigs.fa_assembly.RAST.CDS.37 and bin31_IDBA_re-assembly_contigs.fa_assembly.RAST.CDS.1436

8. dTTP:uridine 5'-phosphotransferase (rxn01516_c0), EC 2.7.1.48
   Uridine + TTP => H+ + UMP + dTDP  (cytosol)
   Genes: bin31_IDBA_re-assembly_contigs.fa_assembly.RAST.CDS.518_mRNA and bin31_IDBA_re-assembly_contigs.fa_assembly.RAST.CDS.518

9. dGTP:uridine 5'-phosphotransferase (rxn01370_c0), EC 2.7.1.48
   dGTP + Uridine <=> H+ + UMP + dGDP  (cytosol)
   Genes: bin31_IDBA_re-assembly_contigs.fa_assembly.RAST.CDS.518_mRNA and bin31_IDBA_re-assembly_contigs.fa_assembly.RAST.CDS.518

10. dUTP:uridine 5'-phosphotransferase (rxn01679_c0), EC 2.7.1.48
   Uridine + dUTP <=> H+ + UMP + dUDP  (cytosol)
   Genes: bin31_IDBA_re-assembly_contigs.fa_assembly.RAST.CDS.518_mRNA and bin31_IDBA_re-assembly_contigs.fa_assembly.RAST.CDS.518

11. ITP:uridine 5'-phosphotransferase (rxn00715_c0), EC 2.7.1.48
   ITP + Uridine <=> H+ + IDP + UMP  (cytosol)
   Genes: bin31_IDBA_re-assembly_contigs.fa_assembly.RAST.CDS.518_mRNA and bin31_IDBA_re-assembly_contigs.fa_assembly.RAST.CDS.518

12. ITP:cytidine 5'-phosphotransferase (rxn00707_c0), EC 2.7.1.48
   ITP + Cytidine <=> CMP + H+ + IDP  (cytosol)
   Genes: bin31_IDBA_re-assembly_contigs.fa_assembly.RAST.CDS.518_mRNA and bin31_IDBA_re-assembly_contigs.fa_assembly.RAST.CDS.518

13. ATP:UMP phosphotransferase (rxn00119_c0), EC 2.7.4.4, 2.7.4.14, 2.7.4.22
   ATP + H+ + UMP => ADP + UDP  (cytosol)

14. dUTP:cytidine 5'-phosphotransferase (rxn01706_c0), EC 2.7.1.48
   dUTP + Cytidine <=> CMP + H+ + dUDP  (cytosol)
   Genes: bin31_IDBA_re-assembly_contigs.fa_assembly.RAST.CDS.518_mRNA and bin31_IDBA_re-assembly_contigs.fa_assembly.RAST.CDS.518

15. dGTP:cytidine 5'-phosphotransferase (rxn01510_c0), EC 2.7.1.48
   dGTP + Cytidine <=> CMP + H+ + dGDP  (cytosol)
   Genes: bin31_IDBA_re-assembly_contigs.fa_assembly.RAST.CDS.518_mRNA and bin31_IDBA_re-assembly_contigs.fa_assembly.RAST.CDS.518

16. ATP:dTDP phosphotransferase (rxn01512_c0), EC 2.7.4.6
   ATP + dTDP => ADP + TTP  (cytosol)

17. dTTP:cytidine 5'-phosphotransferase (rxn01515_c0), EC 2.7.1.48
   TTP + Cytidine => CMP + H+ + dTDP  (cytosol)
   Genes: bin31_IDBA_re-assembly_contigs.fa_assembly.RAST.CDS.518_mRNA and bin31_IDBA_re-assembly_contigs.fa_assembly.RAST.CDS.518

18. UTP:uridine 5'-phosphotransferase (rxn00712_c0), EC 2.7.1.48
   UTP + Uridine => UDP + H+ + UMP  (cytosol)
   Genes: bin31_IDBA_re-assembly_contigs.fa_assembly.RAST.CDS.518_mRNA and bin31_IDBA_re-assembly_contigs.fa_assembly.RAST.CDS.518

19. GTP:uridine 5'-phosphotransferase (rxn00713_c0), EC 2.7.1.48
   GTP + Uridine => GDP + H+ + UMP  (cytosol)
   Genes: bin31_IDBA_re-assembly_contigs.fa_assembly.RAST.CDS.518_mRNA and bin31_IDBA_re-assembly_contigs.fa_assembly.RAST.CDS.518

20. ATP:uridine 5'-phosphotransferase (rxn00709_c0), EC 2.7.1.48
   ATP + Uridine => ADP + H+ + UMP  (cytosol)
   Genes: bin31_IDBA_re-assembly_contigs.fa_assembly.RAST.CDS.518_mRNA and bin31_IDBA_re-assembly_contigs.fa_assembly.RAST.CDS.518

21. dATP:cytidine 5'-phosphotransferase (rxn01128_c0), EC 2.7.1.48
   dATP + Cytidine <=> CMP + H+ + dADP  (cytosol)
   Genes: bin31_IDBA_re-assembly_contigs.fa_assembly.RAST.CDS.518_mRNA and bin31_IDBA_re-assembly_contigs.fa_assembly.RAST.CDS.518

22. NADPH:oxidized-thioredoxin oxidoreductase (rxn05289_c0), EC 1.6.4.5, 1.8.1.9
   NADPH + H+ + trdox <=> NADP + trdrd  (cytosol)
   Genes: bin31_IDBA_re-assembly_contigs.fa_assembly.RAST.CDS.408 and bin31_IDBA_re-assembly_contigs.fa_assembly.RAST.CDS.408_mRNA and bin31_IDBA_re-assembly_contigs.fa_assembly.RAST.CDS.860_mRNA and bin31_IDBA_re-assembly_contigs.fa_assembly.RAST.CDS.860

23. 2'-Deoxycytidine 5'-monophosphate phosphohydrolase (rxn01218_c0), EC 3.1.3.5, 3.1.3.-
   H2O + dCMP => Phosphate + Deoxycytidine  (cytosol)
   Genes: bin31_IDBA_re-assembly_contigs.fa_assembly.RAST.CDS.1436_mRNA and bin31_IDBA_re-assembly_contigs.fa_assembly.RAST.CDS.37_mRNA and bin31_IDBA_re-assembly_contigs.fa_assembly.RAST.CDS.37 and bin31_IDBA_re-assembly_contigs.fa_assembly.RAST.CDS.1436

24. dCMP aminohydrolase (rxn01217_c0), EC 3.5.4.12
   H2O + H+ + dCMP => NH3 + dUMP  (cytosol)
   Genes: bin31_IDBA_re-assembly_contigs.fa_assembly.RAST.CDS.256_mRNA and bin31_IDBA_re-assembly_contigs.fa_assembly.RAST.CDS.256

25. 2'-Deoxyuridine 5'-monophosphate phosphohydrolase (rxn01521_c0), EC 3.1.3.5
   H2O + dUMP => Phosphate + Deoxyuridine  (cytosol)
   Genes: bin31_IDBA_re-assembly_contigs.fa_assembly.RAST.CDS.1436_mRNA and bin31_IDBA_re-assembly_contigs.fa_assembly.RAST.CDS.37_mRNA and bin31_IDBA_re-assembly_contigs.fa_assembly.RAST.CDS.37 and bin31_IDBA_re-assembly_contigs.fa_assembly.RAST.CDS.1436

26. deoxyuridine:orthophosphate 2-deoxy-D-ribosyltransferase (rxn01799_c0), EC 2.4.2.1, 2.4.2.3, 2.4.2.4, 2.4.2.23
   Phosphate + Deoxyuridine <=> Uracil + deoxyribose-1-phosphate  (cytosol)
   Genes: bin31_IDBA_re-assembly_contigs.fa_assembly.RAST.CDS.499 and bin31_IDBA_re-assembly_contigs.fa_assembly.RAST.CDS.499_mRNA and bin31_IDBA_re-assembly_contigs.fa_assembly.RAST.CDS.1243_mRNA and bin31_IDBA_re-assembly_contigs.fa_assembly.RAST.CDS.1243

27. uracil hydro-lyase (adding D-ribose 5-phosphate;pseudouridine-5'-phosphate-forming) (rxn00776_c0), EC 3.2.-.-, 4.2.1.70
   Uracil + ribose-5-phosphate => H2O + Pseudouridine 5'-phosphate  (cytosol)
   Genes: bin31_IDBA_re-assembly_contigs.fa_assembly.RAST.CDS.901 and bin31_IDBA_re-assembly_contigs.fa_assembly.RAST.CDS.901_mRNA

28. UMP:diphosphate phospho-alpha-D-ribosyltransferase (rxn00711_c0), EC 2.4.2.9
   Uracil + PRPP => PPi + H+ + UMP  (cytosol)
   Genes: bin31_IDBA_re-assembly_contigs.fa_assembly.RAST.CDS.233_mRNA and bin31_IDBA_re-assembly_contigs.fa_assembly.RAST.CDS.422_mRNA and bin31_IDBA_re-assembly_contigs.fa_assembly.RAST.CDS.422 and bin31_IDBA_re-assembly_contigs.fa_assembly.RAST.CDS.233

29. 5,10-Methylenetetrahydrofolate:dUMP C-methyltransferase (rxn01520_c0), EC 2.1.1.45
   5-10-Methylenetetrahydrofolate + dUMP => dTMP + Dihydrofolate  (cytosol)
   Genes: bin31_IDBA_re-assembly_contigs.fa_assembly.RAST.CDS.1065_mRNA and bin31_IDBA_re-assembly_contigs.fa_assembly.RAST.CDS.1065

30. Thymidylate 5'-phosphohydrolase (rxn01145_c0), EC 3.1.3.5, 3.1.3.35
   H2O + dTMP => Phosphate + Thymidine  (cytosol)
   Genes: bin31_IDBA_re-assembly_contigs.fa_assembly.RAST.CDS.1436_mRNA and bin31_IDBA_re-assembly_contigs.fa_assembly.RAST.CDS.37_mRNA and bin31_IDBA_re-assembly_contigs.fa_assembly.RAST.CDS.37 and bin31_IDBA_re-assembly_contigs.fa_assembly.RAST.CDS.1436

31. ATP:dTMP phosphotransferase (rxn01513_c0), EC 2.7.4.12, 2.7.4.13, 2.7.4.9
   ATP + H+ + dTMP => ADP + dTDP  (cytosol)

32. (S)-Dihydroorotate amidohydrolase (rxn01465_c0), EC 3.5.2.3
   H2O + S-Dihydroorotate <=> H+ + N-Carbamoyl-L-aspartate  (cytosol)
   Genes: bin31_IDBA_re-assembly_contigs.fa_assembly.RAST.CDS.1110 and bin31_IDBA_re-assembly_contigs.fa_assembly.RAST.CDS.1110_mRNA

33. Cytidine-5'-monophosphate phosphohydrolase (rxn00363_c0), EC 3.1.3.5, 3.1.3.91
   H2O + CMP => Phosphate + Cytidine  (cytosol)
   Genes: bin31_IDBA_re-assembly_contigs.fa_assembly.RAST.CDS.1436_mRNA and bin31_IDBA_re-assembly_contigs.fa_assembly.RAST.CDS.37_mRNA and bin31_IDBA_re-assembly_contigs.fa_assembly.RAST.CDS.37 and bin31_IDBA_re-assembly_contigs.fa_assembly.RAST.CDS.1436

34. GTP:cytidine 5'-phosphotransferase (rxn00369_c0), EC 2.7.1.48, 2.7.1.-
   GTP + Cytidine => GDP + CMP + H+  (cytosol)
   Genes: bin31_IDBA_re-assembly_contigs.fa_assembly.RAST.CDS.518_mRNA and bin31_IDBA_re-assembly_contigs.fa_assembly.RAST.CDS.518

35. ATP:cytidine 5'-phosphotransferase (rxn00365_c0), EC 2.7.1.48, 2.7.1.-, 2.7.1.213
   ATP + Cytidine => ADP + CMP + H+  (cytosol)
   Genes: bin31_IDBA_re-assembly_contigs.fa_assembly.RAST.CDS.518_mRNA and bin31_IDBA_re-assembly_contigs.fa_assembly.RAST.CDS.518

36. UTP:cytidine 5'-phosphotransferase (rxn00368_c0), EC 2.7.1.48
   UTP + Cytidine => UDP + CMP + H+  (cytosol)
   Genes: bin31_IDBA_re-assembly_contigs.fa_assembly.RAST.CDS.518_mRNA and bin31_IDBA_re-assembly_contigs.fa_assembly.RAST.CDS.518

37. Carbamoyl-phosphate:L-aspartate carbamoyltransferase (rxn01018_c0), EC 2.1.3.2
   L-Aspartate + Carbamoylphosphate => Phosphate + H+ + N-Carbamoyl-L-aspartate  (cytosol)
   Genes: bin31_IDBA_re-assembly_contigs.fa_assembly.RAST.CDS.232_mRNA and bin31_IDBA_re-assembly_contigs.fa_assembly.RAST.CDS.232

38. (S)-dihydroorotate:NAD+ oxidoreductase (rxn01361_c0), EC 1.3.3.2, 1.3.1.14
   NAD + S-Dihydroorotate <=> NADH + H+ + Orotate  (cytosol)
   Genes: bin31_IDBA_re-assembly_contigs.fa_assembly.RAST.CDS.1401_mRNA and bin31_IDBA_re-assembly_contigs.fa_assembly.RAST.CDS.1401

39. Orotidine-5'-phosphate:diphosphate phospho-alpha-D-ribosyl-transferase (rxn01362_c0), EC 2.4.2.10
   PRPP + Orotate => PPi + H+ + Orotidylic acid  (cytosol)

40. orotidine-5'-phosphate carboxy-lyase (UMP-forming) (rxn00710_c0), EC 4.1.1.23
   H+ + Orotidylic acid => CO2 + UMP  (cytosol)
   Genes: bin31_IDBA_re-assembly_contigs.fa_assembly.RAST.CDS.1109_mRNA and bin31_IDBA_re-assembly_contigs.fa_assembly.RAST.CDS.1109

41. ATP:UDP phosphotransferase (rxn00117_c0), EC 2.7.4.6
   ATP + UDP => ADP + UTP  (cytosol)

42. UTP:L-glutamine amido-ligase (ADP-forming) (rxn00412_c0), EC 6.3.4.2
   H2O + ATP + L-Glutamine + UTP => ADP + Phosphate + L-Glutamate + CTP + 2 H+  (cytosol)
   Genes: bin31_IDBA_re-assembly_contigs.fa_assembly.RAST.CDS.162 and bin31_IDBA_re-assembly_contigs.fa_assembly.RAST.CDS.162_mRNA and bin31_IDBA_re-assembly_contigs.fa_assembly.RAST.CDS.1347_mRNA and bin31_IDBA_re-assembly_contigs.fa_assembly.RAST.CDS.1347

43. UTP:ammonia ligase(ADP-forming) (rxn00410_c0), EC 6.3.4.2
   ATP + NH3 + UTP => ADP + Phosphate + CTP + 2 H+  (cytosol)
   Genes: bin31_IDBA_re-assembly_contigs.fa_assembly.RAST.CDS.162 and bin31_IDBA_re-assembly_contigs.fa_assembly.RAST.CDS.162_mRNA and bin31_IDBA_re-assembly_contigs.fa_assembly.RAST.CDS.1347_mRNA and bin31_IDBA_re-assembly_contigs.fa_assembly.RAST.CDS.1347

Genes: bin31_IDBA_re-assembly_contigs.fa_assembly.RAST.CDS.9_mRNA, bin31_IDBA_re-assembly_contigs.fa_assembly.RAST.CDS.112_mRNA, bin31_IDBA_re-assembly_contigs.fa_assembly.RAST.CDS.9, bin31_IDBA_re-assembly_contigs.fa_assembly.RAST.CDS.112, bin31_IDBA_re-assembly_contigs.fa_assembly.RAST.CDS.518_mRNA, bin31_IDBA_re-assembly_contigs.fa_assembly.RAST.CDS.518, bin31_IDBA_re-assembly_contigs.fa_assembly.RAST.CDS.1436_mRNA, bin31_IDBA_re-assembly_contigs.fa_assembly.RAST.CDS.37_mRNA, bin31_IDBA_re-assembly_contigs.fa_assembly.RAST.CDS.37, bin31_IDBA_re-assembly_contigs.fa_assembly.RAST.CDS.1436, bin31_IDBA_re-assembly_contigs.fa_assembly.RAST.CDS.1109_mRNA, bin31_IDBA_re-assembly_contigs.fa_assembly.RAST.CDS.1109, bin31_IDBA_re-assembly_contigs.fa_assembly.RAST.CDS.256_mRNA, bin31_IDBA_re-assembly_contigs.fa_assembly.RAST.CDS.256, bin31_IDBA_re-assembly_contigs.fa_assembly.RAST.CDS.1110, bin31_IDBA_re-assembly_contigs.fa_assembly.RAST.CDS.1110_mRNA, bin31_IDBA_re-assembly_contigs.fa_assembly.RAST.CDS.901, bin31_IDBA_re-assembly_contigs.fa_assembly.RAST.CDS.901_mRNA, bin31_IDBA_re-assembly_contigs.fa_assembly.RAST.CDS.233_mRNA, bin31_IDBA_re-assembly_contigs.fa_assembly.RAST.CDS.422_mRNA, bin31_IDBA_re-assembly_contigs.fa_assembly.RAST.CDS.422, bin31_IDBA_re-assembly_contigs.fa_assembly.RAST.CDS.233, bin31_IDBA_re-assembly_contigs.fa_assembly.RAST.CDS.162, bin31_IDBA_re-assembly_contigs.fa_assembly.RAST.CDS.162_mRNA, bin31_IDBA_re-assembly_contigs.fa_assembly.RAST.CDS.1347_mRNA, bin31_IDBA_re-assembly_contigs.fa_assembly.RAST.CDS.1347, bin31_IDBA_re-assembly_contigs.fa_assembly.RAST.CDS.232_mRNA, bin31_IDBA_re-assembly_contigs.fa_assembly.RAST.CDS.232, bin31_IDBA_re-assembly_contigs.fa_assembly.RAST.CDS.1401_mRNA, bin31_IDBA_re-assembly_contigs.fa_assembly.RAST.CDS.1401, bin31_IDBA_re-assembly_contigs.fa_assembly.RAST.CDS.499, bin31_IDBA_re-assembly_contigs.fa_assembly.RAST.CDS.499_mRNA, bin31_IDBA_re-assembly_contigs.fa_assembly.RAST.CDS.1243_mRNA, bin31_IDBA_re-assembly_contigs.fa_assembly.RAST.CDS.1243, bin31_IDBA_re-assembly_contigs.fa_assembly.RAST.CDS.408, bin31_IDBA_re-assembly_contigs.fa_assembly.RAST.CDS.408_mRNA, bin31_IDBA_re-assembly_contigs.fa_assembly.RAST.CDS.860_mRNA, bin31_IDBA_re-assembly_contigs.fa_assembly.RAST.CDS.860, bin31_IDBA_re-assembly_contigs.fa_assembly.RAST.CDS.1065_mRNA, bin31_IDBA_re-assembly_contigs.fa_assembly.RAST.CDS.1065